One subsystem of gapseq_com (YunliEricHsieh/IMIC), a genome-scale metabolic model of an organism or community that the file does not name: 7 reactions and 13 genes.
The model file names no subsystems; reactions are grouped by the subsystem or pathway that their identifiers have in BiGG, VMH, KEGG or MetaCyc, so a group may be only a fragment of its pathway.

1. 3-Oxopropanoate:NAD+ oxidoreductase (decarboxylating, CoA-acetylating)
   3-Oxopropanoate-c0 + CoA-c0 + NAD-c0 -> NADH-c0 + Acetyl-CoA-c0 + CO2-c0  (c 8)
   Genes: HLX50_11285 or HLX50_12825

2. myo-Inositol:NAD+ 2-oxidoreductase
   H+-c0 + NADH-c0 + 2-Inosose-c0 -> L-Inositol-c0 + NAD-c0  (c 8)
   Genes: HLX50_10965

3. myo-Inositol:NAD+ 2-oxidoreductase
   L-Inositol-c0 + NAD-c0 -> H+-c0 + NADH-c0 + 2-Inosose-c0  (c 8)
   Genes: HLX50_05355 or HLX50_09775 or HLX50_10420 or HLX50_18945 or HLX50_19225

4. 2,4,6/3,5-Pentahydroxycyclohexanone hydro-lyase
   2-Inosose-c0 -> DKDI-c0 + H2O-c0  (c 8)
   Genes: HLX50_04495 or HLX50_04930 or HLX50_19460

5. 3-oxopropanoate:NADP+ oxidoreductase (CoA-malonylating)
   H+-c0 + Malonyl-CoA-c0 + NADPH-c0 -> 3-Oxopropanoate-c0 + NADP-c0 + CoA-c0  (c 8)
   Genes: HLX50_01005

6. 3-Oxopropanoate:NADP+ oxidoreductase (decarboxylating, CoA-acetylating)
   3-Oxopropanoate-c0 + NADP-c0 + CoA-c0 -> Acetyl-CoA-c0 + CO2-c0 + NADPH-c0  (c 8)

7. 3-oxopropanoate:NADP+ oxidoreductase (CoA-malonylating)
   3-Oxopropanoate-c0 + NADP-c0 + CoA-c0 -> H+-c0 + Malonyl-CoA-c0 + NADPH-c0  (c 8)
   Genes: HLX50_19445

Genes: HLX50_11285, HLX50_12825, HLX50_19445, HLX50_05355, HLX50_09775, HLX50_10420, HLX50_18945, HLX50_19225, HLX50_04495, HLX50_04930, HLX50_19460, HLX50_01005, HLX50_10965

Subsystem: myo-inositol degradation I